Path2Models BMID000000140243: Reactions with no subsystem (part 5 of 6)
Organism: Legionella longbeachae serogroup 1 (strain NSW150)
832 reactions and 520 genes.

549. 3-Methylbutanol:NAD(P) oxidoreductase, EC 1.1.1.1, 1.1.1.265
   H(+) + NADH(2-) + 3-methylbutanal <-> isoamylol + NAD(+)  (intracellular)
   Genes: MetaCyc_GJAR_1191_MONOMER or MetaCyc_GJAR_1679_MONOMER or MetaCyc_GJAR_2665_MONOMER

550. RXN66-478
   phytol + NAD(+) <-> phytenal: C20H38O + NADH(2-) + H(+)  (intracellular)
   Genes: MetaCyc_GJAR_1191_MONOMER or MetaCyc_GJAR_1679_MONOMER or MetaCyc_GJAR_2665_MONOMER

551. MNXR21100_i, EC 1.1.1.1
   H(+) + NADH(2-) + 3-methoxy-4-hydroxyphenylglycolaldehyde <-> 3-methoxy-4-hydroxyphenylglycol + NAD(+)  (intracellular)
   Genes: MetaCyc_GJAR_1191_MONOMER or MetaCyc_GJAR_1679_MONOMER or MetaCyc_GJAR_2665_MONOMER

552. MNXR22309_i, EC 1.1.1.145
   H(+) + NADH(2-) + cholest-5-en-3-one <-> cholesterol + NAD(+)  (intracellular)
   Genes: MetaCyc_GJAR_576_MONOMER

553. MNXR21503_i
   H(+) + NADH(2-) + 3-dehydrocholate <-> isocholate + NAD(+)  (intracellular)
   Genes: MetaCyc_GJAR_576_MONOMER

554. MNXR22914_i, EC 1.1.1.1
   H(+) + NADH(2-) + 3-methylthiopropanal <-> 3-methylthiopropanol + NAD(+)  (intracellular)
   Genes: MetaCyc_GJAR_1191_MONOMER or MetaCyc_GJAR_1679_MONOMER or MetaCyc_GJAR_2665_MONOMER

555. RXN66-480
   phytenate: C20H37O2 + ATP + CoA <-> phytenoyl-CoA: C41H68N7O17P3S + AMP + diphosphate(3-)  (intracellular)
   Genes: MetaCyc_GJAR_2799_MONOMER or MetaCyc_GJAR_2800_MONOMER or MetaCyc_GJAR_1046_MONOMER or MetaCyc_GJAR_1630_MONOMER

556. MNXR14612_i, EC 2.7.7.48, 2.7.7.6
   diphosphate(3-) + RNA <-> RNA + ribonucleoside triphosphate  (intracellular)
   Genes: MetaCyc_GJAR_510_MONOMER or MetaCyc_GJAR_511_MONOMER or MetaCyc_GJAR_542_MONOMER or MetaCyc_GJAR_966_MONOMER

557. MNXR17217_i, EC 2.7.7.56, 2.7.7.8
   RNA + ribonucleoside diphosphate <-> RNA + phosphate  (intracellular)
   Genes: MetaCyc_GJAR_309_MONOMER or MetaCyc_GJAR_327_MONOMER or MetaCyc_GJAR_963_MONOMER

558. MNXR61660_i, EC 3.1.27.1, 3.1.27.5
   RNA + H2O <-> a 3' phosphooligonucleotide + nucleoside 3'-phosphate  (intracellular)
   Genes: MetaCyc_GJAR_211_MONOMER or MetaCyc_GJAR_68_MONOMER

559. ATP:nucleoside-diphosphate phosphotransferase, EC 2.7.4.6
   H(+) + ATP + ribonucleoside diphosphate <-> ribonucleoside triphosphate + ADP  (intracellular)
   Genes: MetaCyc_GJAR_1636_MONOMER

560. MNXR62071_i, EC 2.7.7.19
   ATP + messenger RNA <-> diphosphate(3-) + messenger RNA  (intracellular)
   Genes: MetaCyc_GJAR_1656_MONOMER

561. RXN66-483
   a 2-methyl branched 2,3,4-saturated fatty acid: + CoA + ATP <-> a 2-methyl branched 2,3,4-saturated fatty acyl-CoA: + diphosphate(3-) + AMP  (intracellular)
   Genes: MetaCyc_GJAR_2799_MONOMER or MetaCyc_GJAR_2800_MONOMER or MetaCyc_GJAR_1046_MONOMER or MetaCyc_GJAR_1630_MONOMER

562. MNXR64141_i, EC 6.2.1.-
   diphosphate(3-) + AMP + a 3-methyl-branched 2,3,4-saturated fatty acyl-CoA <-> CoA + ATP + a 3-methyl-branched 2,3,4-saturated fatty acid  (intracellular)
   Genes: MetaCyc_GJAR_2799_MONOMER or MetaCyc_GJAR_2800_MONOMER or MetaCyc_GJAR_1046_MONOMER or MetaCyc_GJAR_1630_MONOMER

563. MNXR22988_i, EC 6.2.1.3
   diphosphate(3-) + AMP + acyl-CoA <-> CoA + ATP + oleate  (intracellular)
   Genes: MetaCyc_GJAR_2799_MONOMER or MetaCyc_GJAR_2800_MONOMER or MetaCyc_GJAR_1046_MONOMER or MetaCyc_GJAR_1630_MONOMER

564. MNXR22237_i, EC 3.1.1.1
   H2O + an all-trans-retinyl ester <-> oleate + all-trans-retinol  (intracellular)
   Genes: MetaCyc_GJAR_559_MONOMER or MetaCyc_GJAR_1853_MONOMER

565. MNXR2010_i, EC 6.2.1.3
   diphosphate(3-) + AMP + oleoyl-CoA(4-) <-> CoA + ATP + oleate  (intracellular)
   Genes: MetaCyc_GJAR_2799_MONOMER or MetaCyc_GJAR_2800_MONOMER or MetaCyc_GJAR_1046_MONOMER or MetaCyc_GJAR_1630_MONOMER

566. MNXR22341_i, EC 6.2.1.3
   diphosphate(3-) + AMP + 3-[(3aS,4S,7aS)-7a-methyl-1,5-dioxo-octahydro-1H-inden-4-yl]propanoyl-CoA <-> CoA + ATP + 9,17-dioxo-1,2,3,4,10,19-hexanorandrostan-5-oate  (intracellular)
   Genes: MetaCyc_GJAR_2799_MONOMER or MetaCyc_GJAR_2800_MONOMER or MetaCyc_GJAR_1046_MONOMER or MetaCyc_GJAR_1630_MONOMER

567. MNXR55347_i, EC 6.2.1.3
   diphosphate(3-) + AMP + α-linolenoyl-CoA <-> CoA + ATP + alpha-linolenate  (intracellular)
   Genes: MetaCyc_GJAR_2799_MONOMER or MetaCyc_GJAR_2800_MONOMER or MetaCyc_GJAR_1046_MONOMER or MetaCyc_GJAR_1630_MONOMER

568. MNXR62726_i, EC 6.2.1.3
   diphosphate(3-) + AMP + eicosapentaenoyl-CoA <-> CoA + all-cis-5,8,11,14,17-icosapentaenoate + ATP  (intracellular)
   Genes: MetaCyc_GJAR_2799_MONOMER or MetaCyc_GJAR_2800_MONOMER or MetaCyc_GJAR_1046_MONOMER or MetaCyc_GJAR_1630_MONOMER

569. MNXR20434_i, EC 2.7.7.42
   ATP + a glutamine synthase <-> diphosphate(3-) + adenylyl-glutamine synthase  (intracellular)
   Genes: MetaCyc_GJAR_651_MONOMER

570. MNXR1994_i, EC 6.2.1.3
   caprate + CoA + ATP <-> diphosphate(3-) + AMP + decanoyl-CoA  (intracellular)
   Genes: MetaCyc_GJAR_2799_MONOMER or MetaCyc_GJAR_2800_MONOMER

571. MNXR2041_i, EC 6.2.1.2, 6.2.1.3
   diphosphate(3-) + AMP + octanoyl-CoA(4-) <-> CoA + ATP + octanoate  (intracellular)
   Genes: MetaCyc_GJAR_2799_MONOMER or MetaCyc_GJAR_2800_MONOMER

572. RXN66-484
   pristanate + CoA + ATP <-> pristanoyl-CoA + diphosphate(3-) + AMP  (intracellular)
   Genes: MetaCyc_GJAR_2799_MONOMER or MetaCyc_GJAR_2800_MONOMER

573. MNXR55353_i, EC 6.2.1.3
   diphosphate(3-) + (Z)-15-tetracosenoyl-CoA + AMP <-> CoA + ATP + nervonate  (intracellular)
   Genes: MetaCyc_GJAR_2799_MONOMER or MetaCyc_GJAR_2800_MONOMER or MetaCyc_GJAR_1046_MONOMER or MetaCyc_GJAR_1630_MONOMER

574. MNXR24017_i, EC 2.7.7.73
   diphosphate(3-) + a carboxy-adenylated-[ThiS sulfur-carrier protein] <-> a ThiS sulfur-carrier protein + ATP  (intracellular)

575. MNXR24802_i, EC 2.8.1.10
   2-iminoacetate + 1-deoxy-D-xylulose 5-phosphate(2-) + a thiocarboxy-adenylated-[ThiS-Protein] <-> a ThiS sulfur-carrier protein + 2 H2O + (R,Z)- 2-(2-carboxy-4-methylthiazol-5(2H)-ylidene)ethyl phosphate  (intracellular)

576. MNXR22359_i, EC 6.2.1.-
   diphosphate(3-) + AMP + 3,24-dioxocholest-4-en-26-oyl-CoA <-> CoA + ATP + 3,24-dioxo-cholest-4-en-26-oate  (intracellular)

577. MNXR62686_i, EC 3.1.2.-
   2 H(+) + propanoyl-CoA + 3,24-dioxo-cholest-4-en-26-oate <-> 3-oxo-24-(isopropanoyl)-cholest-4,24-dien-26-oyl-CoA + H2O  (intracellular)

578. MNXR20176_i, EC 6.3.4.15
   a biotinylated [BCCP monomer] + diphosphate(3-) + AMP <-> a [biotin-carboxyl-carrier protein monomer] + ATP + biotin  (intracellular)
   Genes: MetaCyc_GJAR_2212_MONOMER

579. CTP:N-acylneuraminate cytidylyltransferase, EC 2.7.7.43
   diphosphate(3-) + CMP-N-acyl-beta-neuraminate <-> N-acylneuraminate + CTP(3-)  (intracellular)
   Genes: MetaCyc_GJAR_3399_MONOMER

580. MNXR9881_i, EC 3.6.1.5
   2 H2O + CTP(3-) <-> H(+) + 2 H(+) + CMP + 2 phosphate  (intracellular)

581. MNXR24363_i
   H2O + dCTP(3-) + an oxidized flavodoxin <-> a reduced flavodoxin + CTP(3-)  (intracellular)

582. RXN-13991
   a 7,8-dihydroxy-long-chain acyl-[acp]: + dioxygen + a reduced flavodoxin <-> 7-oxoheptanoyl-[acyl-carrier-protein]: + an n-alkanal + 2 H2O + an oxidized flavodoxin  (intracellular)

583. RXN-13834
   acyl-[acyl-carrier protein] + 2 a reduced flavodoxin + 3 dioxygen <-> a pimelyl-[acp] + an n-alkanal + 2 an oxidized flavodoxin + 3 H2O + H(+)  (intracellular)

584. RXN-13836
   a 7-hydroxy-long-chain acyl-[acp]: + a reduced flavodoxin + dioxygen <-> a 7,8-dihydroxy-long-chain acyl-[acp]: + an oxidized flavodoxin + H2O  (intracellular)

585. MNXR20356_i, EC 1.18.1.2
   H(+) + an oxidized flavodoxin + NADPH <-> a reduced flavodoxin + NADP(+)  (intracellular)
   Genes: MetaCyc_GJAR_2919_MONOMER

586. MNXR24364_i
   H2O + an oxidized flavodoxin + dUTP(3-) <-> UTP (3-) + a reduced flavodoxin  (intracellular)

587. MNXR24366_i
   H2O + dGTP(3-) + an oxidized flavodoxin <-> a reduced flavodoxin + GTP  (intracellular)

588. MNXR14429_i, EC 3.1.3.2, 3.6.1.29, 3.6.1.5
   H(+) + 2 H(+) + UMP(2-) + 2 phosphate <-> UTP (3-) + 2 H2O  (intracellular)

589. MNXR64011_i, EC 1.1.1.100
   H(+) + a cis,cis-delta13,31-3-oxo-C50:2-[acp] + NADPH <-> a cis,cis-delta13,31-3-hydroxy C50:2-[acp] + NADP(+)  (intracellular)
   Genes: MetaCyc_GJAR_440_MONOMER or MetaCyc_GJAR_441_MONOMER or MetaCyc_GJAR_551_MONOMER or MetaCyc_GJAR_2802_MONOMER or MetaCyc_GJAR_3751_MONOMER or MetaCyc_GJAR_1591_MONOMER or MetaCyc_GJAR_1792_MONOMER

590. MNXR64037_i, EC 1.1.1.100
   H(+) + a cis,cis-delta9,21-3-oxo-C40:2-[acp] + NADPH <-> a cis,cis-delta9,21-3-hydroxyC40:2-[acp] + NADP(+)  (intracellular)
   Genes: MetaCyc_GJAR_440_MONOMER or MetaCyc_GJAR_441_MONOMER or MetaCyc_GJAR_551_MONOMER or MetaCyc_GJAR_2802_MONOMER or MetaCyc_GJAR_3751_MONOMER or MetaCyc_GJAR_1591_MONOMER or MetaCyc_GJAR_1792_MONOMER

591. MNXR64025_i, EC 1.1.1.100
   H(+) + a cis,cis-delta17,35-3-oxo-C54:2-[acp] + NADPH <-> a cis,cis-delta17,35-3-hydroxyC54:2-[acp] + NADP(+)  (intracellular)
   Genes: MetaCyc_GJAR_440_MONOMER or MetaCyc_GJAR_441_MONOMER or MetaCyc_GJAR_551_MONOMER or MetaCyc_GJAR_2802_MONOMER or MetaCyc_GJAR_3751_MONOMER or MetaCyc_GJAR_1591_MONOMER or MetaCyc_GJAR_1792_MONOMER

592. primary_alcohol:NADP+ oxidoreductase, EC 1.1.1.2, 1.1.1.71
   H(+) + aldehyde + NADPH <-> NADP(+) + a primary alcohol  (intracellular)
   Genes: MetaCyc_GJAR_1191_MONOMER

593. phosphate-monoester phosphohydrolase, EC 3.1.3.1, 3.1.3.2
   a primary alcohol + phosphate <-> phosphate monoester (0) + H2O  (intracellular)
   Genes: MetaCyc_GJAR_1117_MONOMER or MetaCyc_GJAR_3707_MONOMER or MetaCyc_GJAR_2217_MONOMER or MetaCyc_GJAR_3080_MONOMER or MetaCyc_GJAR_1229_MONOMER or MetaCyc_GJAR_1087_MONOMER

594. MNXR37387_i, EC 1.1.2.8
   a primary alcohol + 2 an oxidized cytochrome c550 <-> aldehyde + 2 a reduced cytochrome c550  (intracellular)
   Genes: MetaCyc_GJAR_1191_MONOMER

595. alcohol:azurin oxidoreductase, EC 1.1.9.1
   a primary alcohol + an oxidized azurin <-> aldehyde + a reduced azurin  (intracellular)
   Genes: MetaCyc_GJAR_1191_MONOMER

596. MNXR37386_i, EC 1.1.2.7
   2 an oxidized cytochrome cL + a primary alcohol <-> 2 a reduced cytochrome cL + aldehyde  (intracellular)
   Genes: MetaCyc_GJAR_1191_MONOMER

597. RCH2NH2:oxygen oxidoreductase(deaminating)(flavin-containing), EC 1.4.3.10, 1.4.3.12, 1.4.3.21, 1.4.3.22, 1.4.3.4, 1.4.3.5, 1.4.3.8
   H2O + dioxygen + an alkylamine <-> H(+) + NH4(+) + hydrogen peroxide + aldehyde  (intracellular)
   Genes: MetaCyc_GJAR_2396_MONOMER

598. MNXR24226_i
   H(+) + NH4(+) <-> NH4(+)  (intracellular)

599. MNXR62931_i, EC 1.4.3.19
   H(+) + 2-iminoacetate + H2O <-> NH4(+) + glyoxylate  (intracellular)

600. MNXR3074_i, EC 4.1.3.1
   D-threo-isocitrate(3-) <-> succinate(2-) + glyoxylate  (intracellular)

601. MNXR64155_i, EC 2.8.3.5
   acetoacetate + succinyl-CoA <-> succinate(2-) + acetoacetyl-CoA  (intracellular)

602. MNXR63284_i, EC 1.1.1.36
   H(+) + NADPH + acetoacetyl-CoA <-> (R)-3-hydroxybutanoyl-CoA(4-) + NADP(+)  (intracellular)

603. MNXR63991_i, EC 2.3.1.-
   CoA + a poly-β-hydroxybutyrate <-> (R)-3-hydroxybutanoyl-CoA(4-) + a poly-β-hydroxybutyrate  (intracellular)
   Genes: MetaCyc_GJAR_2933_MONOMER

604. MNXR61633_i, EC 3.1.1.75
   (R)-3-hydroxybutanoate + a poly-β-hydroxybutyrate <-> H2O + a poly-β-hydroxybutyrate  (intracellular)
   Genes: MetaCyc_GJAR_2599_MONOMER

605. MNXR64058_i, EC 1.1.1.100
   H(+) + a cis,cis-delta5,17-3-oxo-C36:2-[acp] + NADPH <-> a cis,cis-delta5,17-3-hydroxyC36:2[acp] + NADP(+)  (intracellular)
   Genes: MetaCyc_GJAR_440_MONOMER or MetaCyc_GJAR_441_MONOMER or MetaCyc_GJAR_551_MONOMER or MetaCyc_GJAR_2802_MONOMER or MetaCyc_GJAR_3751_MONOMER or MetaCyc_GJAR_1591_MONOMER or MetaCyc_GJAR_1792_MONOMER

606. MNXR64075_i, EC 1.1.1.100
   H(+) + a cis,cis-delta11,23-3-oxo-C42:2-[acp] + NADPH <-> a cis,cis-delta11,23-3-hydroxyC42:2-[acp] + NADP(+)  (intracellular)
   Genes: MetaCyc_GJAR_440_MONOMER or MetaCyc_GJAR_441_MONOMER or MetaCyc_GJAR_551_MONOMER or MetaCyc_GJAR_2802_MONOMER or MetaCyc_GJAR_3751_MONOMER or MetaCyc_GJAR_1591_MONOMER or MetaCyc_GJAR_1792_MONOMER

607. 2-dehydro-D-gluconate:NADP+ 2-oxidoreductase, EC 1.1.1.274
   H(+) + NADPH + 2,5-didehydro-D-gluconate <-> NADP(+) + 2-dehydro-D-gluconate  (intracellular)
   Genes: MetaCyc_GJAR_1689_MONOMER

608. RXN-14014
   (4S)-4-hydroxy-2,3,4,5-tetrahydro-(2S)-dipicolinate + NADPH + H(+) <-> (S)-2,3,4,5-tetrahydrodipicolinate(2-) + NADP(+) + H2O  (intracellular)

609. L-threo-7,8-dihydrobiopterin:NADP+ oxidoreductase, EC 1.1.1.325
   H(+) + Sepiapterin + NADPH <-> NADP(+) + L-threo-7,8-dihydrobiopterin  (intracellular)
   Genes: MetaCyc_GJAR_870_MONOMER

610. NADPH2:quinone oxidoreductase, EC 1.6.5.5
   a quinone + NADPH <-> NADP(+) + semiquinone  (intracellular)
   Genes: MetaCyc_GJAR_2430_MONOMER or MetaCyc_GJAR_3360_MONOMER or MetaCyc_GJAR_844_MONOMER

611. MNXR9994_i, EC 1.1.1.201
   H(+) + 3alpha,12alpha-dihydroxy-7-oxo-5beta-cholanate + NADPH <-> 7-epicholate + NADP(+)  (intracellular)

612. 12beta-hydroxysteroid:NADP+ 12-oxidoreductase, EC 1.1.1.238
   H(+) + 3alpha,7alpha-dihydroxy-12-oxo-5beta-cholanate + NADPH <-> 3alpha,7alpha,12beta-trihydroxy-5beta-cholanate + NADP(+)  (intracellular)

613. zeaxanthin epoxidase, EC 1.14.13.90
   2 H2O + 2 NADP(+) + all-trans-violaxanthin <-> 2 H(+) + 2 dioxygen + zeaxanthin + 2 NADPH  (intracellular)
   Genes: MetaCyc_GJAR_2326_MONOMER

614. MNXR61914_i, EC 1.9.3.1
   2 H2O + 4 ferricytochrome c <-> 4 a reduced c-type cytochrome + dioxygen  (intracellular)
   Genes: MetaCyc_GJAR_160_MONOMER or MetaCyc_GJAR_161_MONOMER or MetaCyc_GJAR_163_MONOMER

615. MNXR62050_i, EC 1.7.2.5
   H2O + 2 ferricytochrome c + dinitrogen oxide <-> 2 H(+) + 2 a reduced c-type cytochrome + 2 nitric oxide  (intracellular)
   Genes: MetaCyc_GJAR_1490_MONOMER

616. MNXR63083_i, EC 1.7.2.-
   3 H(+) + a reduced c-type cytochrome + nitric oxide <-> ferricytochrome c + hydroxylamine  (intracellular)

617. MNXR62554_i, EC 1.7.2.4
   H2O + 2 ferricytochrome c + dinitrogen <-> 2 H(+) + 2 a reduced c-type cytochrome + dinitrogen oxide  (intracellular)

618. MNXR62051_i, EC 1.7.2.1
   H2O + nitric oxide + ferricytochrome c <-> 2 H(+) + nitrite + a reduced c-type cytochrome  (intracellular)

619. MNXR61976_i, EC 1.7.2.-
   H2O + 2 ferricytochrome c + hydroxylamine <-> 5 H(+) + nitrite + 2 a reduced c-type cytochrome  (intracellular)

620. MNXR63084_i
   a reduced c-type cytochrome + an oxidized cytochrome c554 <-> a reduced cytochrome c554 + ferricytochrome c  (intracellular)

621. MNXR19333_i, EC 1.13.12.16
   nitroethane + dioxygen <-> nitrite + acetaldehyde + MNXM9214_i  (intracellular)
   Genes: MetaCyc_GJAR_845_MONOMER

622. MNXR1047_i, EC 1.11.1.6
   2 H2O + acetaldehyde <-> hydrogen peroxide + ethanol  (intracellular)
   Genes: MetaCyc_GJAR_1453_MONOMER

623. MNXR23435_i, EC 3.1.3.1
   ethanol + phosphate <-> ethyl phosphate(2-) + H2O  (intracellular)
   Genes: MetaCyc_GJAR_1117_MONOMER or MetaCyc_GJAR_3707_MONOMER or MetaCyc_GJAR_2217_MONOMER or MetaCyc_GJAR_3080_MONOMER

624. fluoroacetaldehyde:L-threonine aldehydetransferase, EC 2.2.1.8
   4-fluoro-L-threonine zwitterion + acetaldehyde <-> L-threonine zwitterion + fluoroacetaldehyde  (intracellular)
   Genes: MetaCyc_GJAR_1732_MONOMER

625. MNXR22557_i
   pyruvate + hydroxylamine <-> H2O + pyruvate oxime  (intracellular)

626. MNXR22215_i
   2 Fe(2+) + 2 dioxygen <-> 2 Fe(3+) + 2 superoxide  (intracellular)

627. MNXR62621_i
   H(+) + Fe(2+) + hydrogen peroxide <-> Fe(3+) + H2O + hydroxyl  (intracellular)

628. MNXR62372_i
   H(+) + 8-oxo-dGTP <-> dGTP(3-) + hydroxyl  (intracellular)

629. MNXR62371_i
   H(+) + 8-oxo-GTP <-> GTP + hydroxyl  (intracellular)

630. superoxide:superoxide oxidoreductase, EC 1.15.1.1
   2 H(+) + 2 superoxide <-> hydrogen peroxide + dioxygen  (intracellular)
   Genes: MetaCyc_GJAR_65_MONOMER or MetaCyc_GJAR_2681_MONOMER

631. (S)-2-Hydroxy-acid:oxygen 2-oxidoreductase, EC 1.1.3.15
   hydrogen peroxide + a 2-oxocarboxylate <-> a (2S)-2-hydroxycarboxylate + dioxygen  (intracellular)
   Genes: MetaCyc_GJAR_3038_MONOMER

632. MNXR63351_i
   2 H(+) + H2O + dioxygen + 4-Imidazolone-5-propanoate <-> NH4(+) + formate + 4-oxoglutaramate  (intracellular)

633. MNXR22864_i
   H2O + formyl-isoglutamine <-> formate + L-isoglutamine  (intracellular)

634. glycinamide ribonucleotide transformylase, EC 2.1.2.-
   H(+) + N(2)-formyl-N(1)-(5-phospho-D-ribosyl)glycinamide(2-) + ADP + phosphate <-> ATP + formate + N(1)-(5-phospho-D-ribosyl)glycinamide(1-)  (intracellular)

635. MNXR22038_i
   H(+) + a reduced hydrogenase 3 + CO(2) <-> an oxidized hydrogenase 3 + formate  (intracellular)

636. MNXR62576_i
   2 H(+) + a reduced hydrogenase 3 <-> an oxidized hydrogenase 3 + H2  (intracellular)
   Genes: MetaCyc_GJAR_2632_MONOMER or MetaCyc_GJAR_2633_MONOMER

637. Formyl-L-methionyl peptide amidohydrolase, EC 3.5.1.88
   H2O + formyl-L-methionyl peptide <-> H(+) + formate + methionyl peptide  (intracellular)
   Genes: MetaCyc_GJAR_671_MONOMER or MetaCyc_GJAR_804_MONOMER

638. MNXR49349_i, EC 3.5.3.15
   H2O + a [protein]-L-arginine <-> NH4(+) + a [protein]-L-citrulline  (intracellular)
   Genes: MetaCyc_GJAR_12_MONOMER

639. MNXR57681_i, EC 3.5.1.-, 3.5.1.19
   pyrazinecarboxamide + H2O <-> pyrazine-2-carboxylate + NH4(+)  (intracellular)
   Genes: MetaCyc_GJAR_836_MONOMER

640. MNXR24109_i, EC 3.5.4.-
   H2O + [tRNAArg2]-adenosine34 <-> NH4(+) + [tRNAArg2]-inosine34  (intracellular)
   Genes: MetaCyc_GJAR_2416_MONOMER

641. RXN-13907
   L-phenylalanine + 10-formyltetrahydrofolate(2-) + dioxygen <-> L-tyrosine zwitterion + 10-formyltetrahydrofolate-4a-carbinolamine: C20H21N7O8  (intracellular)
   Genes: MetaCyc_GJAR_2854_MONOMER

642. R07465
   2-iminoacetate + C15815 + L-tyrosine zwitterion <-> 4-methyl-5-(2-phosphonatooxyethyl)thiazole(2-)  (intracellular)
   Genes: LLO_RS04735

643. R07464
   4-methyl-5-(2-phosphonatooxyethyl)thiazole(2-) <-> C15815 + 1-deoxy-D-xylulose 5-phosphate(2-) + L-tyrosine zwitterion  (intracellular)
   Genes: LLO_RS04735

644. L-phenylalanine,tetrahydrobiopterin:oxygen oxidoreductase(4-hydroxylating), EC 1.14.16.1
   5,6,7,8-tetrahydrobiopterin + dioxygen + L-phenylalanine <-> 4a-hydroxytetrahydrobiopterin + L-tyrosine zwitterion  (intracellular)
   Genes: MetaCyc_GJAR_2854_MONOMER

645. RXN-13908
   10-formyltetrahydrofolate-4a-carbinolamine: C20H21N7O8 <-> q-10-formyldihydrofolate: C20H19N7O7 + H2O  (intracellular)
   Genes: MetaCyc_GJAR_1439_MONOMER

646. MNXR56783_i, EC 1.10.3.3
   2 H2O + 4 Ascorbate radical <-> 4 H(+) + 4 ascorbate + dioxygen  (intracellular)
   Genes: MetaCyc_GJAR_1683_MONOMER

647. MNXR57496_i, EC 1.11.1.11
   H(+) + ascorbate + L-dehydroascorbate <-> 2 Ascorbate radical  (intracellular)

648. MNXR56782_i, EC 1.11.1.11
   2 H2O + 2 Ascorbate radical <-> 2 H(+) + 2 ascorbate + hydrogen peroxide  (intracellular)

649. MNXR22154_i, EC 1.11.1.11
   H(+) + 2 ascorbate + hydrogen peroxide <-> ascorbate + 2 H2O + L-dehydroascorbate  (intracellular)

650. MNXR22392_i
   H(+) + H2O + L-dehydroascorbate <-> dehydroascorbate (bicyclic form)  (intracellular)

651. MNXR22391_i
   H(+) + 2,3-diketogulonate <-> dehydroascorbate (bicyclic form)  (intracellular)

652. MNXR22393_i
   3 H(+) + L-threonate + oxalate(2-) <-> hydrogen peroxide + dehydroascorbate (bicyclic form)  (intracellular)

653. MNXR22397_i
   3 H(+) + cyclic-2,3-O-oxalyl-L-threonate <-> dehydroascorbate (bicyclic form)  (intracellular)

654. MNXR22342_i, EC 1.1.1.145
   H(+) + NADPH + 3-[(3aS,4S,7aS)-7a-methyl-1,5-dioxo-octahydro-1H-inden-4-yl]propanoyl-CoA <-> 5-hydroxy-3-[(3aS,4S,5R,7aS)-7a-methyl-1,5-dioxo-octahydro-1H-inden-4-yl]propanoyl-CoA + NADP(+)  (intracellular)
   Genes: MetaCyc_GJAR_576_MONOMER

655. MNXR62680_i, EC 1.3.99.-
   AH2 + (2E)-3-[(3aS,4S,5R,7aS)-5-hydroxy-7a-methyl-1-oxo-octahydro-1H-inden-4-yl]prop-2-enoyl-CoA <-> 5-hydroxy-3-[(3aS,4S,5R,7aS)-7a-methyl-1,5-dioxo-octahydro-1H-inden-4-yl]propanoyl-CoA + an oxidized electron acceptor  (intracellular)

656. RXN-14023
   glycolaldehyde + H(+) + NADPH <-> ethylene glycol + NADP(+)  (intracellular)
   Genes: MetaCyc_GJAR_1928_MONOMER or MetaCyc_GJAR_2505_MONOMER or MetaCyc_GJAR_3376_MONOMER

657. MNXR62516_i, EC 1.2.1.-
   H(+) + H(+) + apo-4'-lycopenoate + NADPH <-> apo-4'-lycopenal + H2O + NADP(+)  (intracellular)
   Genes: MetaCyc_GJAR_1928_MONOMER or MetaCyc_GJAR_2505_MONOMER or MetaCyc_GJAR_3376_MONOMER

658. MNXR64196_i, EC 2.3.1.117
   H2O + (S)-2,3,4,5-tetrahydrodipicolinate(2-) + succinyl-CoA <-> CoA + L-2-succinylamino-6-oxoheptanedioate(3-)  (intracellular)
   Genes: MetaCyc_GJAR_896_MONOMER

659. MNXR64187_i, EC 6.2.1.5
   ADP + phosphate + succinyl-CoA <-> CoA + succinate(2-) + ATP  (intracellular)
   Genes: MetaCyc_GJAR_420_MONOMER or MetaCyc_GJAR_421_MONOMER

660. MNXR64188_i, EC 6.2.1.4
   H(+) + CoA + succinate(2-) + GTP <-> GDP(2-) + phosphate + succinyl-CoA  (intracellular)
   Genes: MetaCyc_GJAR_420_MONOMER or MetaCyc_GJAR_421_MONOMER

661. MNXR63213_i, EC 2.3.1.174
   CoA + 3-oxoadipyl-CoA(5-) <-> acetyl-CoA(4-) + succinyl-CoA  (intracellular)
   Genes: MetaCyc_GJAR_1152_MONOMER

662. MNXR62625_i, EC 2.3.1.9
   CoA + β-ketovaleryl-CoA <-> acetyl-CoA(4-) + propanoyl-CoA  (intracellular)
   Genes: MetaCyc_GJAR_1152_MONOMER

663. MNXR62028_i, EC 2.3.1.9
   CoA + 2-methylacetoacetyl-CoA(4-) <-> acetyl-CoA(4-) + propanoyl-CoA  (intracellular)
   Genes: MetaCyc_GJAR_1152_MONOMER

664. MNXR62672_i, EC 2.3.1.176
   CoA + 3,24-dioxocholest-4-en-26-oyl-CoA <-> 3-oxochol-4-en-24-oyl-CoA + propanoyl-CoA  (intracellular)
   Genes: MetaCyc_GJAR_2503_MONOMER

665. MNXR22346_i, EC 3.1.2.-
   H2O + 3-[(3aS,4S,5R,7aS)-5-hydroxy-7a-methyl-1-oxo-octahydro-1H-inden-4-yl]-3-oxopropanoyl-CoA <-> H(+) + 3-[(3aS,4S,5R,7aS)-5-hydroxy-7a-methyl-1-oxo-octahydro-1H-indene-4-carboxylate + acetyl-CoA(4-)  (intracellular)

666. MNXR63950_i, EC 2.3.1.16, 2.3.1.n11
   CoA + 3-oxo-5,6-dehydrosuberyl-CoA <-> acetyl-CoA(4-) + 2,3-dehydroadipyl-CoA  (intracellular)
   Genes: MetaCyc_GJAR_1940_MONOMER

667. MNXR63951_i, EC 4.2.1.17
   H2O + 2,3-dehydroadipyl-CoA <-> 3-hydroxyadipyl-CoA  (intracellular)
   Genes: MetaCyc_GJAR_951_MONOMER or MetaCyc_GJAR_1939_MONOMER or MetaCyc_GJAR_950_MONOMER or MetaCyc_GJAR_1149_MONOMER

668. MNXR55552_i, EC 2.7.6.5
   H(+) + guanosine 3',5'-bis(diphosphate) + AMP <-> ATP + GDP(2-)  (intracellular)
   Genes: MetaCyc_GJAR_967_MONOMER or MetaCyc_GJAR_1879_MONOMER

669. MNXR61591_i, EC 2.4.1.83
   H(+) + a dolichyl phosphate + GDP-alpha-D-mannose <-> GDP(2-) + a dolichyl β-D-mannosyl phosphate  (intracellular)
   Genes: MetaCyc_GJAR_926_MONOMER

670. MNXR61518_i, EC 2.4.1.109
   a dolichyl β-D-mannosyl phosphate + protein polypeptide chain <-> a dolichyl phosphate + an O-D-mannosyl-protein  (intracellular)
   Genes: MetaCyc_GJAR_2761_MONOMER

671. MNXR63988_i, EC 1.17.4.-
   H2O + dGDP + an oxidized NrdH glutaredoxin-like protein <-> GDP(2-) + a reduced NrdH glutaredoxin-like protein  (intracellular)

672. MNXR63987_i, EC 1.17.4.-
   H2O + dADP + an oxidized NrdH glutaredoxin-like protein <-> ADP + a reduced NrdH glutaredoxin-like protein  (intracellular)

673. MNXR62119_i, EC 1.17.4.-
   CDP + an oxidized NrdH glutaredoxin-like protein <-> H2O + dCDP + a reduced NrdH glutaredoxin-like protein  (intracellular)

674. MNXR63986_i, EC 1.17.4.-
   UDP + a reduced NrdH glutaredoxin-like protein <-> H2O + dUDP + an oxidized NrdH glutaredoxin-like protein  (intracellular)

675. Itaconate:CoA ligase (GDP-forming), EC 6.2.1.4
   H(+) + CoA + itaconate(2-) + GTP <-> itaconyl-CoA(5-) + GDP(2-) + phosphate  (intracellular)
   Genes: MetaCyc_GJAR_420_MONOMER or MetaCyc_GJAR_421_MONOMER

676. Glycerophosphodiester glycerophosphohydrolase, EC 3.1.4.46
   H2O + glycerol 1-phosphodiester <-> H(+) + sn-glycerol 3-phosphate(2-) + a primary alcohol  (intracellular)
   Genes: MetaCyc_GJAR_645_MONOMER or MetaCyc_GJAR_3628_MONOMER

677. MNXR63856_i
   sn-glycerol 1-phosphate(2-) + a diacylglycerol prolipoprotein <-> a prolipoprotein + sn-glycerol 3-phosphate(2-)  (intracellular)
   Genes: MetaCyc_GJAR_195_MONOMER

678. MNXR62388_i, EC 2.3.1.180
   a 3-oxo-glutaryl-[acp] methyl ester + CoA + CO(2) <-> a malonyl-[acp] + malonyl-CoA methyl ester  (intracellular)

679. MNXR37790_i
   a 3-oxo-petroslinoyl-[acp] + CO(2) + holo-[acyl-carrier protein] <-> a Δ4-hexadecenoyl-[acp] + a malonyl-[acp]  (intracellular)

680. MNXR36778_i, EC 2.3.1.179
   a 3-oxo-cis-vaccenoyl-[acp] + CO(2) + holo-[acyl-carrier protein] <-> a palmitoleoyl-[acp] + a malonyl-[acp]  (intracellular)

681. MNXR62017_i, EC 2.3.1.39
   H(+) + holo-[acyl-carrier protein] + malonyl-CoA <-> CoA + a malonyl-[acp]  (intracellular)
   Genes: MetaCyc_GJAR_1410_MONOMER or MetaCyc_GJAR_1590_MONOMER

682. MNXR24531_i, EC 2.3.1.41
   CoA + CO(2) + a 3-oxo-behenoyl-[acp] <-> icosanoyl-CoA(4-) + a malonyl-[acp]  (intracellular)
   Genes: MetaCyc_GJAR_554_MONOMER or MetaCyc_GJAR_555_MONOMER or MetaCyc_GJAR_577_MONOMER or MetaCyc_GJAR_2803_MONOMER or MetaCyc_GJAR_1589_MONOMER or MetaCyc_GJAR_1593_MONOMER or MetaCyc_GJAR_2798_MONOMER or MetaCyc_GJAR_3558_MONOMER

683. MNXR64061_i, EC 6.4.1.3
   H(+) + 2-carboxyl-cerotoyl-CoA <-> hexacosanoyl-CoA + CO(2)  (intracellular)
   Genes: MetaCyc_GJAR_1150_MONOMER or MetaCyc_GJAR_2797_MONOMER

684. MNXR63796_i, EC 2.3.1.41
   H(+) + a dodecanoyl-[acp] + malonyl-CoA <-> CoA + CO(2) + a 3-oxo-myristoyl-[acp]  (intracellular)
   Genes: MetaCyc_GJAR_1589_MONOMER or MetaCyc_GJAR_1593_MONOMER or MetaCyc_GJAR_2798_MONOMER or MetaCyc_GJAR_3558_MONOMER

685. MNXR20332_i, EC 5.3.3.8
   a cis-3-enoyl-CoA <-> a trans-2-enoyl-CoA  (intracellular)
   Genes: MetaCyc_GJAR_1939_MONOMER

686. MNXR21389_i, EC 2.4.99.14, 2.4.99.15
   H(+) + CMP + (KDO)3-lipid IVA <-> CMP-3-deoxy-D-manno-octulosonate + (KDO)2-lipid IVA  (intracellular)
   Genes: MetaCyc_GJAR_590_MONOMER

687. CMP-3-deoxy-D-manno-oct-2-ulosonate:(KDO)3-lipid IVA 3-deoxy-D-manno-oct-2-ulosonate transferase [(2->4) glycosidic bond-forming], EC 2.4.99.15
   H(+) + CMP + α-Kdo-(2->8)-[α-Kdo-(2->4)]-α-Kdo-(2->4)-α-Kdo-(2->6)-lipid IVA <-> α-Kdo-(2->8)-α-Kdo-(2->4)-α-Kdo-(2->6)-lipid IVA + CMP-3-deoxy-D-manno-octulosonate  (intracellular)
   Genes: MetaCyc_GJAR_590_MONOMER

688. CMP-3-deoxy-D-manno-oct-2-ulosonate:(KDO)2-lipid IVA 3-deoxy-D-manno-oct-2-ulosonate transferase [(2->8) glycosidic bond-forming], EC 2.4.99.14
   H(+) + CMP + α-Kdo-(2->8)-α-Kdo-(2->4)-α-Kdo-(2->6)-lipid IVA <-> CMP-3-deoxy-D-manno-octulosonate + (KDO)2-lipid IVA  (intracellular)
   Genes: MetaCyc_GJAR_590_MONOMER

689. MNXR61613_i, EC 2.7.3.9
   pyruvate + 3'-phospho-L-histidine <-> a [protein]-L-histidine + phosphoenolpyruvate  (intracellular)
   Genes: MetaCyc_GJAR_196_MONOMER

690. MNXR19579_i, EC 2.7.13.3
   H(+) + a protein N-phospho-L-histidine + ADP <-> ATP + a [protein]-L-histidine  (intracellular)
   Genes: MetaCyc_GJAR_1187_MONOMER or MetaCyc_GJAR_1317_MONOMER or MetaCyc_GJAR_1336_MONOMER or MetaCyc_GJAR_1905_MONOMER or MetaCyc_GJAR_2493_MONOMER or MetaCyc_GJAR_2582_MONOMER or MetaCyc_GJAR_2656_MONOMER or MetaCyc_GJAR_2675_MONOMER or MetaCyc_GJAR_2989_MONOMER or MetaCyc_GJAR_3319_MONOMER or MetaCyc_GJAR_3547_MONOMER or MetaCyc_GJAR_3564_MONOMER

691. 2'-Deoxyribonucleoside diphosphate:oxidized-thioredoxin 2'-oxidoreductase, EC 1.17.4.1
   thioredoxin + ribonucleoside diphosphate <-> thioredoxin disulfide + H2O + 2'-deoxyribonucleoside diphosphate  (intracellular)
   Genes: MetaCyc_GJAR_1545_MONOMER or MetaCyc_GJAR_1546_MONOMER

692. MNXR64198_i
   thioredoxin <-> thioredoxin disulfide + 2 e(-)  (intracellular)

693. MNXR49832_i, EC 2.8.1.7
   L-cysteine zwitterion + a [ThiI sulfur-carrier protein]-L-cysteine <-> a [ThiI sulfur-carrier protein]-S-sulfanylcysteine + L-alanine zwitterion  (intracellular)
   Genes: MetaCyc_GJAR_2132_MONOMER or MetaCyc_GJAR_2481_MONOMER